Results_151012_glucose_0.25_iMM904_NADcorrected_1127_FTHFLm_g_m_n_c (tlawrence3/Tasmanian-Devil): Tryptophan metabolism
Organism: Saccharomyces cerevisiae S288C
3 reactions and 3 genes.
The model file names no subsystems; reactions are grouped by the subsystem or pathway that their identifiers have in BiGG, VMH, KEGG or MetaCyc, so a group may be only a fragment of its pathway.

reaction | equation | compartment | EC | gene rule | PMID
R_ACACT1m: Acetyl CoA C acetyltransferase  mitochondrial | 2 Acetyl_CoA -> Acetoacetyl_CoA + Coenzyme_A | mitochondrion | 2.3.1.9 | ERG10 [YPL028W] | -
R_QUILSYN: Quinolinate Synthase  Eukaryotic | 2 Amino 3 carboxymuconate semialdehyde -> Quinolinate | cytosol | - | - | -
R_TRPTA: Tryptophan transaminase | 2_Oxoglutarate + L_Tryptophan <-> L_Glutamate + Indolepyruvate | cytosol | 2.6.1.27 | ARO8 [YGL202W] or ARO9 [YHR137W] | -

Genes: ERG10, ARO8, ARO9